# Carbapenem biosynthesis - Xylella fastidiosa 9a5c
KEGG pathway xfa00332
Organism: Xylella fastidiosa 9a5c (Prokaryotes > Bacteria > other Gammaproteobacteria > Xylella)
Genes are placed on KEGG's reference pathway by orthology. The organism may not use every step.
Class: Metabolism > Biosynthesis of other secondary metabolites

Carbapenems are broad-spectrum beta-lactam antibiotics, which are often considered as the antibiotics of last resort. A naturally occurring carbapenem, thienamycin, was first discovered in Streptomyces cattleya. This diagram shows how a simple carbapenem, carbapenem-3-carboxylate, is synthesized from malonyl-CoA and pyrroline-5-carboxylate. For structurally complex carbapenems, such as thienamycin, olivanic acid, epi-thienamycin and carbapenems of the OA-6129 group, uncertainty remains about the mechanism and timing for the inversion of the C-5 carbapenam bridgehead, the desaturation of the C-2/C-3 bond and the attachment of the C-2 and C-6 side chains.

## Reactions
  L-Glutamate => L-Glutamyl 5-phosphate. ATP + L-Glutamate <=> ADP + L-Glutamyl 5-phosphate (R00239, EC 2.7.2.11). Catalysed by glutamate 5-kinase: XF_1004.
  L-Glutamyl 5-phosphate => L-Glutamate 5-semialdehyde. L-Glutamate 5-semialdehyde + Orthophosphate + NADP+ <=> L-Glutamyl 5-phosphate + NADPH + H+ (R03313, EC 1.2.1.41). Catalysed by glutamate-5-semialdehyde dehydrogenase: XF_1005.
